One subsystem of AGORA2 Escherichia coli O104 H4 str GOS1, a genome-scale metabolic model of Escherichia coli O104 H4 str GOS1, version 2.01: 33 reactions and 53 genes.

reaction | equation | compartment | EC | gene rule | PMID
Alditol:NADP+ 1-oxidoreductase | Glycitol + NADP+ ⇌ Aldose + H+ + NADPH | cytosol | - | WP_001058807.1 | -
Alditol:NAD+ 1-oxidoreductase | Glycitol + NAD+ ⇌ Aldose + H+ + NADH | cytosol | - | WP_001058807.1 | -
alpha-D-Glucose:NADP+ 1-oxidoreductase | NADP+ + D-glucitol ⇌ D-glucose + H+ + NADPH | cytosol | - | WP_001058807.1 | -
xylose isomerase | D-glucose ⇌ D-Fructose | cytosol | 5.3.1.5 | (WP_001149592.1 or IQ3_RS0117445) or (IQ3_RS0123480 or WP_000789986.1) | -
D-Fructose 2-phosphate phosphatase | beta-D-Fructose 2-phosphate + H2O ⇌ D-Fructose + H+ + phosphate | cytosol | - | WP_001299673.1 | -
Hexokinase (D-Fructose:ATP) | ATP + D-Fructose → ADP + D-Fructose 6-phosphate + H+ | cytosol | 2.7.1.1, 2.7.1.4 | - | -
ADP:D-fructose-6-phosphate 1-phosphotransferase | ADP + D-Fructose 6-phosphate ⇌ AMP + D-Fructose 1,6-bisphosphate + H+ | cytosol | - | WP_000160872.1 or WP_001300603.1 or IQ3_RS0111620 or IQ3_RS0104720 or WP_000350265.1 | -
mannitol-1-phosphate 5-dehydrogenase | D-Mannitol 1-phosphate + NAD+ ⇌ D-Fructose 6-phosphate + H+ + NADH | cytosol | 1.1.1.17 | (IQ3_RS0100495 or WP_071524575.1 or WP_000645424.1 or WP_071589002.1 or WP_071525581.1) or (WP_071525581.1 or WP_071589002.1 or WP_000645424.1 or WP_071524575.1 or IQ3_RS0100495) | -
Mannose-6-Phosphate Isomerase | D-Mannose 6-phosphate ⇌ D-Fructose 6-phosphate | cytosol | 5.3.1.8 | WP_001170701.1 or IQ3_RS0109915 or IQ3_RS0107205 | -
sorbitol-6-phosphate dehydrogenase | NAD+ + D-Sorbitol 6-phosphate ⇌ D-Fructose 6-phosphate + H+ + NADH | cytosol | 1.1.1.140 | IQ3_RS0120410 or IQ3_RS0120410 | -
Ketohexokinase | ATP + D-Fructose → ADP + D-Fructose 1-phosphate + H+ | cytosol | 2.7.1.3 | IQ3_RS0103250 | -
D-Fructose 1-Phosphate D-Glyceraldehyde-3-Phosphate-Lyase | D-Fructose 1-phosphate ⇌ Dihydroxyacetone phosphate + D-Glyceraldehyde | cytosol | 4.1.2.13 | IQ3_RS0125340 | -
L-fuculose 1-phosphate aldolase | L-Fuculose 1-phosphate ⇌ Dihydroxyacetone phosphate + (S)-lactaldehyde | cytosol | 4.1.2.17 | IQ3_RS0113605 or IQ3_RS0119620 | -
Rhamnulose-1-phosphate aldolase | L-Rhamnulose 1-phosphate ⇌ Dihydroxyacetone phosphate + (S)-lactaldehyde | cytosol | 4.1.2.19 | WP_001179764.1 or IQ3_RS0112190 | -
Triokinase | ATP + D-Glyceraldehyde → ADP + Glyceraldehyde 3-phosphate + H+ | cytosol | 2.7.1.28 | WP_000706355.1 or WP_001299416.1 or IQ3_RS0117745 | -
alpha-D-mannosyl-3-phosphoglycerate phosphohydrolase | 2-(alpha-D-Mannosyl)-3-phosphoglycerate + H2O ⇌ H+ + 2(alpha-D-Mannosyl)-D-glycerate + phosphate | cytosol | - | WP_000213425.1 | -
ATP:erythritol 4-phosphotransferase | ATP + Erythritol ⇌ ADP + D-Erythritol 4-phosphate | cytosol | - | WP_029208390.1 or IQ3_RS0112065 | -
Fructose-2, 6-Bisphosphate 2-Phosphatase | beta-D-fructofuranose 2,6-bisphosphate(4-) + H2O → D-Fructose 6-phosphate + phosphate | cytosol | 3.1.3.46 | IQ3_RS0117905 | -
L-fucose isomerase | L-fucose ⇌ L-fuculose | cytosol | 5.3.1.25 | IQ3_RS0113615 or WP_000724173.1 | -
L-fuculokinase | ATP + L-fuculose → ADP + L-Fuculose 1-phosphate + H+ | cytosol | 2.7.1.51 | WP_000808376.1 or IQ3_RS0113620 | -
Fucokinase | ATP + L-fucose → ADP + L-Fucose 1-phosphate + H+ | cytosol | 2.7.1.52 | IQ3_RS0107785 or WP_000091263.1 | -
Hexokinase (D-Mannose:ATP) | ATP + D-Mannose → ADP + H+ + D-Mannose 6-phosphate | cytosol | 2.7.1.1, 2.7.1.7 | - | -
Phosphomannomutase | D-Mannose 1-phosphate ⇌ D-Mannose 6-phosphate | cytosol | 5.4.2.8 | IQ3_RS0107195 | -
Mannose-1-Phosphate Guanylyltransferase (GDP) | GDP + H+ + D-Mannose 1-phosphate → GDP-alpha-D-mannose(2-) + phosphate | cytosol | 2.7.7.22 | IQ3_RS0107205 or IQ3_RS0107205 | -
GDP-D-Mannose Dehydratase | GDP-alpha-D-mannose(2-) → GDP-4-dehydro-6-deoxy-alpha-D-mannose(2-) + H2O | cytosol | 4.2.1.47 | IQ3_RS0107225 or WP_000048190.1 | -
GDP-L-Fucose Synthase | GDP-4-dehydro-6-deoxy-alpha-D-mannose(2-) + H+ + NADPH → GDP-L-fucose(2-) + NADP+ | cytosol | 1.1.1.271 | IQ3_RS0107220 | -
Alpha-galactosidase (EC 3.2.1.22) | H2O + mannotriose (beta-1,4) ⇌ D-Galactose + Melibiose | cytosol | 3.2.1.22 | IQ3_RS0123960 | -
mannitol 1 phosphatase | H2O + D-Mannitol 1-phosphate → D-Mannitol + phosphate | cytosol | - | IQ3_RS0103870 | -
L-rhamnose isomerase | L-Rhamnose ⇌ L-Rhamnulose | cytosol | 5.3.1.14 | (IQ3_RS0112185 or WP_001325794.1) or (WP_001325794.1 or IQ3_RS0112185) | -
rhamnulokinase | ATP + L-Rhamnulose → ADP + H+ + L-Rhamnulose 1-phosphate | cytosol | 2.7.1.5 | WP_000144117.1 or IQ3_RS0112180 | -
salicylaldehyde:NAD+ oxidoreductase | H2O + NAD+ + Salicylaldehyde ⇌ 2 H+ + NADH + Salicylic acid, o-Hydroxybenzoic acid | cytosol | - | IQ3_RS0121180 or WP_000799956.1 or WP_001289162.1 | -
L-sorbose 1-phosphate reductase | NADPH + L-Sorbose 1-phosphate ⇌ NADP+ + D-Sorbitol 6-phosphate | cytosol | 1.1.1.- | WP_000853221.1 | -
Xylitol:NADP+ oxidoreductase | NADP+ + xylitol ⇌ H+ + NADPH + aldehydo-D-xylose | cytosol | 1.1.1.179 | WP_001058807.1 | -

Subsystem: Fructose and mannose metabolism